One subsystem of output_orthofinder_from_CFT073 (PaulineGHG/aucomana), a genome-scale metabolic model of an organism or community that the file does not name: 3 reactions and 4 genes.

1. 2,3,4-saturated fatty acyl-CoA synthetase
   a 2,3,4-saturated fatty acid + coenzyme A + ATP => a 2,3,4-saturated fatty acyl CoA + diphosphate + AMP  (cytosol)
   Genes: UTI89_C1999

2. Putative crotonase
   a (2E)-2-enoyl-CoA + H2O => a 2,3,4-saturated (3S)-3-hydroxyacyl-CoA  (cytosol)
   Genes: UTI89_C4622

3. Probable 3-ketoacyl-CoA thiolase
   coenzyme A + a 2,3,4-saturated 3-oxoacyl-CoA => a 2,3,4-saturated fatty acyl CoA + acetyl-CoA  (cytosol)
   Genes: (UTI89_C4430) or (UTI89_C2626)

Subsystem: fatty acid beta-oxidation II (peroxisome)